Purine catabolism in Enterococcus faecalis TX0102
Subsystem of AGORA2 Enterococcus faecalis TX0102, a genome-scale metabolic model of Enterococcus faecalis TX0102, version 2.01. It holds 23 reactions and 30 genes.

1. 5aizc decarboxylase (5AIZCDC), EC 4.1.1.21
   5-amino-1-(5-phospho-D-ribosyl)imidazole-4-carboxylate + H+ → 5-amino-1-(5-phospho-D-ribosyl)imidazole + CO2  (cytosol)
   Genes: (HMPREF9504_RS03260 and (HMPREF9504_RS03255 or HMPREF9504_RS15315)) or (HMPREF9504_RS15315 or HMPREF9504_RS03255) or HMPREF9504_RS03260 or WP_002355450.1

2. 5-Hydroxyisourate amidohydrolase (5HISAH)
   5-Hydroxyisourate + H2O ⇌ 5-Hydroxy-2-oxo-4-ureido-2,5-dihydro-1H-imidazole-5-carboxylate + H+  (cytosol)
   Genes: HMPREF9504_RS06910 or WP_002357412.1

3. 2-oxo-4-hydroxy-4-carboxy-5-ureidoimidazoline decarboxylase (ALLTNS), EC 4.1.1.97
   5-Hydroxy-2-oxo-4-ureido-2,5-dihydro-1H-imidazole-5-carboxylate + H+ → Allantoin + CO2  (cytosol)
   Genes: WP_002355939.1

4. allantoinase (ALLTN), EC 3.5.2.5
   Allantoin + H2O → allantoate + H+  (cytosol)
   Genes: HMPREF9504_RS07485

5. Adenosine Deaminase (ADA), EC 3.5.4.4
   Adenosine + H2O + H+ → Inosine + Ammonium  (cytosol)
   Genes: WP_002356163.1 or HMPREF9504_RS11405

6. Purine-Nucleoside Phosphorylase (Inosine) (PUNP5), EC 2.4.2.1, 2.4.2.15
   Inosine + phosphate ⇌ Hypoxanthine + alpha-D-Ribose 1-phosphate  (cytosol)
   Genes: (HMPREF9504_RS11490 or HMPREF9504_RS11495) or (WP_002356180.1 or WP_002392597.1)

7. Purine-Nucleoside Phosphorylase (Deoxyinosine) (PUNP6), EC 2.4.2.1, 2.4.2.4
   Deoxyinosine + phosphate ⇌ 2-Deoxy-D-ribose 1-phosphate + Hypoxanthine  (cytosol)
   Genes: (HMPREF9504_RS11495 or HMPREF9504_RS11490) or (WP_002356180.1 or WP_002392597.1)

8. Purine-Nucleoside Phosphorylase (Deoxyadenosine) (PUNP2), EC 2.4.2.1
   2-deoxyadenosine + phosphate ⇌ 2-Deoxy-D-ribose 1-phosphate + Adenine  (cytosol)
   Genes: (HMPREF9504_RS11495 or HMPREF9504_RS11490) or (WP_002356180.1 or WP_002392597.1)

9. Purine-Nucleoside Phosphorylase (Deoxyguanosine) (PUNP4), EC 2.4.2.1, 2.4.2.4
   Deoxyguanosine + phosphate ⇌ 2-Deoxy-D-ribose 1-phosphate + Guanine  (cytosol)
   Genes: (HMPREF9504_RS11495 or HMPREF9504_RS11490) or (WP_002392597.1 or WP_002356180.1)

10. Guanine Deaminase (GUAD), EC 3.5.4.3
   Guanine + H2O + H+ → Ammonium + Xanthine  (cytosol)
   Genes: WP_002385764.1 or (WP_002356163.1 or HMPREF9504_RS11405)

11. Xanthine hydrolysis (XNTHNH)
   H2O + Xanthine ⇌ 5-Ureido-4-imidazole carboxylate + H+  (cytosol)
   Genes: HMPREF9504_RS07550

12. 5-Ureido-4-imidazole carboxylate hydrolase (UICH)
   5-Ureido-4-imidazole carboxylate + H2O + 2 H+ ⇌ 4-Amino-5-imidazolecarboxylic acid + CO2 + Ammonium  (cytosol)
   Genes: HMPREF9504_RS14005 or WP_002364800.1

13. xanthine phosphoribosyltransferase (XPPT), EC 2.4.2.22, 2.4.2.8
   5-Phospho-alpha-D-ribose 1-diphosphate + Xanthine → Diphosphate + Xanthosine 5-phosphate  (cytosol)
   Genes: (WP_002356260.1 or HMPREF9504_RS11855) or (WP_002356804.1 or HMPREF9504_RS15330)

14. Xanthine:NAD+ Oxidoreductase (r0502), EC 1.17.1.4
   H2O + NAD+ + Xanthine → H+ + NADH + Urate  (cytosol)
   Genes: HMPREF9504_RS16275 and HMPREF9504_RS16275 and unknown gene

15. Urate-3-ribonucleoside:orthophosphate D-ribosyltransferase (URNRT)
   phosphate + Urate-3-ribonucleoside ⇌ alpha-D-Ribose 1-phosphate + Urate  (cytosol)
   Genes: HMPREF9504_RS11415 or WP_002356165.1

16. Purine nucleoside:orthophosphate ribosyltransferase (PNSDOPRT)
   Nebularine + phosphate ⇌ Purine + alpha-D-Ribose 1-phosphate  (cytosol)
   Genes: WP_002356180.1 or WP_002392597.1

17. Purine-Nucleoside Phosphorylase (Guanosine) (PUNP3), EC 2.4.2.1, 2.4.2.15
   Guanosine + phosphate ⇌ Guanine + alpha-D-Ribose 1-phosphate  (cytosol)
   Genes: (HMPREF9504_RS11495 or HMPREF9504_RS11490) or (WP_002356180.1 or WP_002392597.1)

18. adenosine hydrolase (ADNUC), EC 3.2.2.8
   Adenosine + H2O → Adenine + D-ribose  (cytosol)
   Genes: WP_002356582.1 or HMPREF9504_RS03540

19. N-Formiminoglycine hydroxylase (FGLYH)
   N-Formimidoylglycine ⇌ 4-Imidazolone + H2O + H+  (cytosol)
   Genes: HMPREF9504_RS07550

20. 5-Nucleotidase (IMP) (NTD11), EC 3.1.3.5, 3.1.3.99
   H2O + IMP → Inosine + phosphate  (cytosol)
   Genes: HMPREF9504_RS11045 or WP_002392521.1

21. Ureidoglycine aminohydrolase (URDGLYAH), EC 3.5.3.26
   H2O + Ureidoglycine ⇌ Ammonium + (-)-Ureidoglycolate  (cytosol)
   Genes: HMPREF9504_RS14005 or WP_002364800.1

22. ureidoglycolate dehydrogenase (URDGLYCD), EC 1.1.1.154
   NAD+ + (-)-Ureidoglycolate → H+ + NADH + Oxalureate  (cytosol)
   Genes: WP_010773907.1 or WP_010773907.1

23. (S)-urdglyc[c]:nad[c]P+ oxidoreductase (URDGLYCR), EC 1.1.1.154
   NADP+ + (-)-Ureidoglycolate ⇌ H+ + NADPH + Oxalureate  (cytosol)
   Genes: WP_010773907.1 or WP_010773907.1

Genes: HMPREF9504_RS03260, HMPREF9504_RS03255, HMPREF9504_RS15315, WP_002355450.1, HMPREF9504_RS06910, WP_002357412.1, WP_002356163.1, HMPREF9504_RS11405, WP_002356582.1, HMPREF9504_RS03540, HMPREF9504_RS07485, WP_002355939.1, HMPREF9504_RS07550, WP_002385764.1, HMPREF9504_RS11045, WP_002392521.1, WP_002356180.1, WP_002392597.1, HMPREF9504_RS11495, HMPREF9504_RS11490, HMPREF9504_RS14005, WP_002364800.1, WP_010773907.1, HMPREF9504_RS11415, WP_002356165.1, WP_002356260.1, HMPREF9504_RS11855, WP_002356804.1, HMPREF9504_RS15330, HMPREF9504_RS16275